Glyoxylate and dicarboxylate metabolism in Pseudomonas monteilii NBRC 103158 = DSM 14164
Subsystem of AGORA 1.03 Pseudomonas monteilii NBRC 103158 = DSM 14164, a genome-scale metabolic model of Pseudomonas monteilii NBRC 103158 = DSM 14164. It holds 18 reactions and 38 genes.

reaction | equation | compartment | EC | gene rule | PMID
FDH: Formate Dehydrogenase | Formate + NAD+ -> CO2 + NADH | cytosol | 1.2.1.2 | g.242449.CDS.2486 or (g.242449.CDS.3963 or g.242449.CDS.959) or (g.242449.CDS.2787 or g.242449.CDS.2386) or g.242449.CDS.2144 or g.242449.CDS.4081 | -
GCALDL: Glycoaldehyde:CO2 ligase | CO2 + glycolaldehyde -> H+ + 3-hydroxypyruvate | cytosol | - | g.242449.CDS.177 or g.242449.CDS.4571 or g.242449.CDS.2683 | -
HPYRI: hydroxypyruvate isomerase | 3-hydroxypyruvate <-> 2-Hydroxy-3-oxopropanoate | cytosol | 5.3.1.22 | g.242449.CDS.3632 | -
TRSARr: tartronate semialdehyde reductase | 2-Hydroxy-3-oxopropanoate + H+ + NADH <-> D-glycerate + NAD+ | cytosol | 1.1.1, 1.1.1.60 | g.242449.CDS.3489 or g.242449.CDS.3489 | -
GLYCK2: Glycerate Kinase | ATP + D-glycerate -> D-Glycerate 2-phosphate + ADP + H+ | cytosol | 2.7.1.165, 2.7.1.31 | g.242449.CDS.2984 | -
TRSARry: tartronate semialdehyde reductase, NADP | 2-Hydroxy-3-oxopropanoate + H+ + NADPH -> D-glycerate + NADP+ | cytosol | - | g.242449.CDS.3489 or g.242449.CDS.3489 | -
GLFRDO: glu-L[c]:ferredoxin oxidoreductase (transaminating) | Oxidized ferredoxin + 2 L-glutamate(1-) <-> 2-Oxoglutarate + Reduced ferredoxin + L-glutamine | cytosol | - | g.242449.CDS.2249 or g.242449.CDS.40 | -
GLXS: Glyoxylate synthase, reversible | CoA + H+ + (S)-malate(2-) <-> Acetyl-CoA + glyoxylate + H2O | cytosol | - | g.242449.CDS.1965 or g.242449.CDS.5543 | -
GLXCL: glyoxalate carboligase | 2 glyoxylate + H+ -> 2-Hydroxy-3-oxopropanoate + CO2 | cytosol | 4.1.1.47 | g.242449.CDS.3470 | -
GLXO1: Glyoxylate Oxidase | glyoxylate + H2O + NAD+ -> 2 H+ + NADH + oxalate(2-) | cytosol | - | g.242449.CDS.4590 or g.242449.CDS.4663 or g.242449.CDS.2578 or g.242449.CDS.4325 or g.242449.CDS.3738 or g.242449.CDS.4996 or g.242449.CDS.4710 or g.242449.CDS.956 or g.242449.CDS.3364 or g.242449.CDS.2481 or g.242449.CDS.927 | -
GLYCLTDx: Glycolate dehydrogenase (NAD) | glyoxylate + H+ + NADH -> glycolate + NAD+ | cytosol | 1.1.1.26, 1.1.1.29, 1.1.1.79 | (g.242449.CDS.835 and g.242449.CDS.835) or g.242449.CDS.835 | -
GLYCTO1: Glycolate oxidase | glycolate + O2 -> glyoxylate + Hydrogen peroxide | cytosol | 1.1.3.15 | (g.242449.CDS.5333 or g.242449.CDS.4476) and unknown gene | -
GLYCLTDy: Glycolate Dehydrogenase (NADP) | glyoxylate + H+ + NADPH -> glycolate + NADP+ | cytosol | 1.1.1.79 | g.242449.CDS.835 and g.242449.CDS.835 | -
GLYCTO2: Glycolate oxidase | glycolate + Ubiquinone-8 -> glyoxylate + Ubiquinol-8 | cytosol | - | g.242449.CDS.5604 and (g.242449.CDS.5333 or g.242449.CDS.4476) and g.242449.CDS.4972 | -
GLYCTO3: Glycolate oxidase | glycolate + Menaquinone 8 -> glyoxylate + Menaquinol 8 | cytosol | - | g.242449.CDS.4972 and (g.242449.CDS.5333 or g.242449.CDS.4476) and g.242449.CDS.5604 | -
GLYCTO4: Glycolate oxidase | 2-Demethylmenaquinone 8 + glycolate -> 2-Demethylmenaquinol 8 + glyoxylate | cytosol | - | g.242449.CDS.4972 and g.242449.CDS.5604 and (g.242449.CDS.5333 or g.242449.CDS.4476) | -
PGLYCP: Phosphoglycolate Phosphatase | 2-phosphonatoglycolate(3-) + H2O -> glycolate + phosphate | cytosol | 3.1.3.18 | g.242449.CDS.4201 or g.242449.CDS.2549 | -
TARTD: L(+)-tartrate dehydratase | L-tartrate -> H2O + Oxaloacetate | cytosol | 4.2.1.32 | g.242449.CDS.3705 or g.242449.CDS.3567 | -